Path2Models BMID000000141170: Biotin metabolism
Organism: Vibrio parahaemolyticus serotype O3:K6 (strain RIMD 2210633)
16 reactions and 19 genes.
The model assigns no subsystems; reactions are grouped by the KEGG pathway of their KEGG reaction, so a group may be only a fragment of its pathway. Arrows are two-way because the pipeline did not curate directions.

1. Biotinyl-5'-AMP:apo-[carboxylase] ligase (AMP-forming), EC 6.3.4.10, 6.3.4.11, 6.3.4.15, 6.3.4.9
   H(+) + AMP + Holo-[carboxylase] ⇌ biotinyl-5'-AMP + Apo-[carboxylase]  (intracellular)
   Genes: birA [VP2931]

2. biotin:CoA ligase (AMP-forming), EC 6.2.1.11, 6.3.4.10, 6.3.4.11, 6.3.4.15, 6.3.4.9
   H(+) + ATP + biotin ⇌ diphosphate(3-) + biotinyl-5'-AMP  (intracellular)
   Genes: birA [VP2931]

3. 6-Carboxyhyxanoate:CoA ligase (AMP-forming), EC 6.2.1.14
   diphosphate(3-) + AMP + pimeloyl-CoA(5-) ⇌ CoA + pimelate(2-) + ATP  (intracellular)
   Genes: MetaCyc_GHK4_1163_MONOMER

4. 7,8-Diaminononanoate:carbon-dioxide cyclo-ligase, EC 6.3.3.3
   3 H(+) + dethiobiotin(1-) + ADP + phosphate ⇌ 7,8-diaminononanoate cation + CO(2) + ATP  (intracellular)
   Genes: bioD [VP1116] or MetaCyc_GHK4_1165_MONOMER

5. 6-Carboxyhexanoyl-CoA:L-alanine C-carboxyhexanoyltransferase (decarboxylating), EC 2.3.1.47
   H(+) + L-alanine zwitterion + pimeloyl-CoA(5-) ⇌ 8-amino-7-oxononanoic acid zwitterion + CoA + CO(2)  (intracellular)
   Genes: bioF [VP1114] or MetaCyc_GHK4_1163_MONOMER

6. S-Adenosyl-L-methionine:8-amino-7-oxononanoate aminotransferase, EC 2.6.1.62
   8-amino-7-oxononanoic acid zwitterion + S-adenosyl-L-methionine ⇌ 7,8-diaminononanoate cation + S-adenosyl-4-methylthio-2-oxobutanoate  (intracellular)
   Genes: bioA [VP1112] or MetaCyc_GHK4_1161_MONOMER

7. RXN-11484.c, EC 2.3.1.47
   8-amino-7-oxononanoic acid zwitterion + CO(2) + holo-[acyl-carrier protein] ⇌ Pimelyl-[acyl-carrier protein] + L-alanine zwitterion  (intracellular)
   Genes: bioF [VP1114]

8. pimelyl-[acyl-carrier protein] methyl ester hydrolase, EC 3.1.1.85
   Pimelyl-[acyl-carrier protein] + methanol ⇌ Pimelyl-[acyl-carrier protein] methyl ester + H2O  (intracellular)
   Genes: bioH [VP0148]

9. glutaryl-[acp]-methyl-ester:malonyl-[acyl-carrier protein] C-acyltransferase (decarboxylating), EC 2.3.1.179, 2.3.1.41
   CO(2) + holo-[acyl-carrier protein] + 3-Ketopimeloyl-[acp] methyl ester ⇌ carboxyacetyl-[acyl-carrier protein] + Glutaryl-[acp] methyl ester  (intracellular)
   Genes: VP_RS04305 [VP0884] or fabB [VP2194] or VP_RS04290 [VP0881] or fabF [VP2052]

10. S-adenosyl-L-methionine:malonyl-CoA O-methyltransferase, EC 2.1.1.197
   H(+) + S-adenosyl-L-homocysteine + Malonyl-[acp] methyl ester ⇌ S-adenosyl-L-methionine + carboxyacetyl-[acyl-carrier protein]  (intracellular)
   Genes: bioC [VP1115]

11. dethiobiotin:sulfur sulfurtransferase, EC 2.8.1.6
   2 H(+) + dethiobiotin(1-) + 2 S-adenosyl-L-methionine + 2 e(-) + a sulfur acceptor ⇌ biotin + 2 5'-deoxyadenosine + 2 L-methionine zwitterion  (intracellular)
   Genes: bioB [VP1113]

12. malonyl-[acyl-carrier protein]-methyl-ester:malonyl-[acyl-carrier protein] C-acyltransferase, EC 2.3.1.179, 2.3.1.41
   CO(2) + holo-[acyl-carrier protein] + 3-Ketoglutaryl-[acp] methyl ester ⇌ carboxyacetyl-[acyl-carrier protein] + Malonyl-[acp] methyl ester  (intracellular)
   Genes: VP_RS04305 [VP0884] or fabB [VP2194] or VP_RS04290 [VP0881] or fabF [VP2052]

13. 3-hydroxyglutaryl-[acp]-methyl-ester:NADP+ oxidoreductase, EC 1.1.1.100
   H(+) + NADPH + 3-Ketoglutaryl-[acp] methyl ester ⇌ NADP(+) + 3-Hydroxyglutaryl-[acp] methyl ester  (intracellular)
   Genes: fabG [VP0882] or fabG [VP2054] or VP_RS18210 [VPA0626] or VP_RS20520 [VPA1117] or VP_RS21415 [VPA1304]

14. 3-hydroxyglutaryl-[acp]-methyl-ester hydro-lyase, EC 4.2.1.59
   H2O + Enoylglutaryl-[acp] methyl ester ⇌ 3-Hydroxyglutaryl-[acp] methyl ester  (intracellular)
   Genes: fabZ [VP2307]

15. 3-hydroxypimeloyl-[acp]-methyl-ester:NADP+ oxidoreductase, EC 1.1.1.100
   H(+) + NADPH + 3-Ketopimeloyl-[acp] methyl ester ⇌ NADP(+) + 3-Hydroxypimeloyl-[acp] methyl ester  (intracellular)
   Genes: fabG [VP0882] or fabG [VP2054] or VP_RS18210 [VPA0626] or VP_RS20520 [VPA1117] or VP_RS21415 [VPA1304]

16. 3-hydroxypimeloyl-[acp]-methyl-ester hydro-lyase, EC 4.2.1.59
   H2O + Enoylpimeloyl-[acp] methyl ester ⇌ 3-Hydroxypimeloyl-[acp] methyl ester  (intracellular)
   Genes: fabZ [VP2307]